# Microbial metabolism in diverse environments - Pseudodesulfovibrio aespoeensis
KEGG pathway das01120
Organism: Pseudodesulfovibrio aespoeensis (Prokaryotes > Bacteria > Thermodesulfobacteriota > Pseudodesulfovibrio)
Genes are placed on KEGG's reference pathway by orthology. The organism may not use every step.
Class: Pathway map

Reductive pentose phosphate cycle (Calvin cycle) (module M00165, complete in this genome)
(1) CO2 + D-Ribulose 1,5-bisphosphate <=> 3-Phospho-D-glycerate. D-Ribulose 1,5-bisphosphate + CO2 + H2O <=> 2 3-Phospho-D-glycerate (R00024, EC 4.1.1.39). Catalysed by ribulose-bisphosphate carboxylase large chain: Daes_2544.
(2) 3-Phospho-D-glycerate <=> 3-Phospho-D-glyceroyl phosphate. ATP + 3-Phospho-D-glycerate <=> ADP + 3-Phospho-D-glyceroyl phosphate (R01512, EC 2.7.2.3). Catalysed by phosphoglycerate kinase: Daes_1558, Daes_2553.
(3) 3-Phospho-D-glyceroyl phosphate <=> D-Glyceraldehyde 3-phosphate. D-Glyceraldehyde 3-phosphate + Orthophosphate + NAD+ <=> 3-Phospho-D-glyceroyl phosphate + NADH + H+ (R01061, EC 1.2.1.12). Catalysed by glyceraldehyde 3-phosphate dehydrogenase (phosphorylating): Daes_1746, Daes_2549.
(4) D-Glyceraldehyde 3-phosphate <=> Glycerone phosphate (R01015, EC 5.3.1.1). Catalysed by triosephosphate isomerase (TIM): Daes_1557.
(5) D-Glyceraldehyde 3-phosphate + Glycerone phosphate <=> D-Fructose 1,6-bisphosphate. D-Fructose 1,6-bisphosphate <=> Glycerone phosphate + D-Glyceraldehyde 3-phosphate (R01068, EC 4.1.2.13). Catalysed by fructose-bisphosphate aldolase, class II: Daes_2551, Daes_2960; fructose-bisphosphate aldolase, class I: Daes_0207; fructose-bisphosphate aldolase / 2-amino-3,7-dideoxy-D-threo-hept-6-ulosonate synthase: Daes_0956, Daes_2038.
(6) D-Fructose 1,6-bisphosphate <=> D-Fructose 6-phosphate. D-Fructose 1,6-bisphosphate + H2O <=> D-Fructose 6-phosphate + Orthophosphate (R00762, EC 3.1.3.11). Catalysed by fructose-1,6-bisphosphatase II: Daes_2546, Daes_3139; fructose-1,6-bisphosphatase I: Daes_1826.
(7) D-Fructose 6-phosphate + D-Glyceraldehyde 3-phosphate <=> D-Erythrose 4-phosphate + D-Xylulose 5-phosphate (R01067, EC 2.2.1.1). Catalysed by transketolase: Daes_0076, Daes_0077, Daes_1972, Daes_1973, Daes_2554, Daes_3138.
(8) D-Erythrose 4-phosphate + Glycerone phosphate <=> Sedoheptulose 1,7-bisphosphate. Sedoheptulose 1,7-bisphosphate <=> Glycerone phosphate + D-Erythrose 4-phosphate (R01829, EC 4.1.2.13). Catalysed by fructose-bisphosphate aldolase, class II: Daes_2551, Daes_2960; fructose-bisphosphate aldolase, class I: Daes_0207.
(9) From the product of step 7: D-Erythrose 4-phosphate + D-Fructose 6-phosphate <=> Sedoheptulose 7-phosphate + D-Glyceraldehyde 3-phosphate. Sedoheptulose 7-phosphate + D-Glyceraldehyde 3-phosphate <=> D-Erythrose 4-phosphate + D-Fructose 6-phosphate (R08575, EC 2.2.1.2). Catalysed by transaldolase: Daes_3013.
(10) From the product of step 8: Sedoheptulose 1,7-bisphosphate <=> Sedoheptulose 7-phosphate. Reaction R01845. No gene is listed for this step.
(11) Sedoheptulose 7-phosphate + D-Glyceraldehyde 3-phosphate <=> D-Ribose 5-phosphate + D-Xylulose 5-phosphate (R01641, EC 2.2.1.1). Catalysed by transketolase: Daes_0076, Daes_0077, Daes_1972, Daes_1973, Daes_2554, Daes_3138.
(12) D-Ribose 5-phosphate <=> D-Ribulose 5-phosphate (R01056, EC 5.3.1.6). Catalysed by ribose 5-phosphate isomerase B: Daes_3137.
(13) From the product of step 11: D-Xylulose 5-phosphate <=> D-Ribulose 5-phosphate. D-Ribulose 5-phosphate <=> D-Xylulose 5-phosphate (R01529, EC 5.1.3.1). Catalysed by ribulose-phosphate 3-epimerase: Daes_2209, Daes_2550.
(14) D-Ribulose 5-phosphate <=> D-Ribulose 1,5-bisphosphate. ATP + D-Ribulose 5-phosphate <=> ADP + D-Ribulose 1,5-bisphosphate (R01523, EC 2.7.1.19). Catalysed by phosphoribulokinase: Daes_2545.

Dissimilatory sulfate reduction, sulfate => H2S (module M00596, complete in this genome)
(1) Sulfate <=> Adenylyl sulfate. ATP + Sulfate <=> Diphosphate + Adenylyl sulfate (R00529, EC 2.7.7.4). Catalysed by sulfate adenylyltransferase: Daes_3035.
(2) Adenylyl sulfate <=> Sulfite. AMP + Sulfite + FAD <=> Adenylyl sulfate + FADH2 (R08553, EC 1.8.99.2). Catalysed by adenylylsulfate reductase, subunit A: Daes_3033; adenylylsulfate reductase, subunit B: Daes_3034.
(3) Sulfite <=> Protein-trisulfide. Protein-trisulfide + NAD+ + 3 H2O <=> Protein dithiol + Sulfite + NADH + H+ (R00861, EC 1.8.1.22). Catalysed by dissimilatory sulfite reductase alpha subunit: Daes_2985; dissimilatory sulfite reductase beta subunit: Daes_2984.
(4) Protein-trisulfide <=> Hydrogen sulfide. Hydrogen sulfide + Protein dithiol + 2 p-Benzoquinone <=> Protein-trisulfide + 2 Hydroquinone (R13227, EC 1.8.5.10). Catalysed by [DsrC]-trisulfide reductase subunit M: Daes_0371; [DsrC]-trisulfide reductase subunit K: Daes_0370; [DsrC]-trisulfide reductase subunit O: Daes_0368; [DsrC]-trisulfide reductase subunit P: Daes_0367.

Phosphate acetyltransferase-acetate kinase pathway, acetyl-CoA => acetate (module M00579, complete in this genome)
(1) Acetyl-CoA <=> Acetyl phosphate. Acetyl-CoA + Orthophosphate <=> CoA + Acetyl phosphate (R00230, EC 2.3.1.8). Catalysed by phosphate acetyltransferase: Daes_1072.
(2) Acetyl phosphate <=> Acetate. ATP + Acetate <=> ADP + Acetyl phosphate (R00315, EC 2.7.2.1). Catalysed by acetate kinase: Daes_1073.

Reductive citrate cycle (Arnon-Buchanan cycle) (module M00173, partly present)
(1) Acetyl-CoA <=> Pyruvate. 2 Reduced ferredoxin + Acetyl-CoA + CO2 + 2 H+ <=> 2 Oxidized ferredoxin + Pyruvate + CoA (R01196, EC 1.2.7.1, 1.2.7.11). Catalysed by 2-oxoglutarate/2-oxoacid ferredoxin oxidoreductase subunit alpha: Daes_1447, Daes_2089, Daes_3336; 2-oxoglutarate/2-oxoacid ferredoxin oxidoreductase subunit beta: Daes_1448, Daes_2088, Daes_3335; pyruvate-ferredoxin/flavodoxin oxidoreductase: Daes_1068, Daes_1384. Alternatively: Pyruvate + CoA + Oxidized flavodoxin <=> Acetyl-CoA + CO2 + Reduced flavodoxin (R10866, EC 1.2.8.1). Catalysed by pyruvate-ferredoxin/flavodoxin oxidoreductase: Daes_1068, Daes_1384.
(2) Pyruvate <=> Phosphoenolpyruvate. ATP + Pyruvate + H2O <=> AMP + Phosphoenolpyruvate + Orthophosphate (R00199, EC 2.7.9.2). Catalysed by pyruvate, water dikinase: Daes_0119, Daes_0128, Daes_1012, Daes_1192, Daes_1679.
(3) Phosphoenolpyruvate <=> Oxaloacetate. Reaction R00345. No gene is listed for this step.
  Alternative to steps 2-3: Pyruvate <=> Oxaloacetate. ATP + Pyruvate + HCO3- <=> ADP + Orthophosphate + Oxaloacetate (R00344, EC 6.4.1.1). Catalysed by pyruvate carboxylase: Daes_1680; pyruvate carboxylase subunit A: Daes_1452.
(4) Oxaloacetate <=> (S)-Malate. Reaction R00342. No gene is listed for this step.
(5) (S)-Malate <=> Fumarate. (S)-Malate <=> Fumarate + H2O (R01082, EC 4.2.1.2). Catalysed by fumarate hydratase subunit alpha: Daes_2064; fumarate hydratase subunit beta: Daes_2063; fumarate hydratase, class II: Daes_0058.
(6) Fumarate <=> Succinate. Quinone + Succinate <=> Hydroquinone + Fumarate (R02164, EC 1.3.5.1). Catalysed by succinate dehydrogenase flavoprotein subunit: Daes_2066; succinate dehydrogenase iron-sulfur subunit: Daes_2065; succinate dehydrogenase subunit C: Daes_2067.
(7) Succinate <=> Succinyl-CoA. ATP + Succinate + CoA <=> ADP + Orthophosphate + Succinyl-CoA (R00405, EC 6.2.1.5). Catalysed by succinyl-CoA synthetase alpha subunit: Daes_1686.
(8) Succinyl-CoA <=> 2-Oxoglutarate. 2 Reduced ferredoxin + Succinyl-CoA + CO2 + 2 H+ <=> 2 Oxidized ferredoxin + 2-Oxoglutarate + CoA (R01197, EC 1.2.7.11, 1.2.7.3). Catalysed by 2-oxoglutarate/2-oxoacid ferredoxin oxidoreductase subunit alpha: Daes_1447, Daes_2089, Daes_3336; 2-oxoglutarate/2-oxoacid ferredoxin oxidoreductase subunit beta: Daes_1448, Daes_2088, Daes_3335; 2-oxoglutarate ferredoxin oxidoreductase subunit delta: Daes_2090, Daes_3337; 2-oxoglutarate ferredoxin oxidoreductase subunit gamma: Daes_2087, Daes_3334.
(9) 2-Oxoglutarate <=> Isocitrate. Isocitrate + NADP+ <=> 2-Oxoglutarate + CO2 + NADPH + H+ (R00267, EC 1.1.1.42). Catalysed by isocitrate dehydrogenase: Daes_2678.
(10) Isocitrate <=> cis-Aconitate. Reaction R01900. No gene is listed for this step.
(11) cis-Aconitate <=> Citrate. Reaction R01325. No gene is listed for this step.
(12) Citrate <=> (3S)-Citryl-CoA. Reaction R01322. No gene is listed for this step.
(13) (3S)-Citryl-CoA <=> Oxaloacetate + Acetyl-CoA. Reaction R00354. No gene is listed for this step.

Pentose phosphate pathway (Pentose phosphate cycle) (module M00004, partly present)
(1) beta-D-Glucose 6-phosphate <=> D-Glucono-1,5-lactone 6-phosphate. Reaction R02736 or R10907. No gene is listed for this step.
(2) D-Glucono-1,5-lactone 6-phosphate <=> 6-Phospho-D-gluconate. D-Glucono-1,5-lactone 6-phosphate + H2O <=> 6-Phospho-D-gluconate (R02035, EC 3.1.1.31). Catalysed by 6-phosphogluconolactonase: Daes_0533.
(3) 6-Phospho-D-gluconate <=> D-Ribulose 5-phosphate. Reaction R01528 or R10221. No gene is listed for this step.
(4) D-Ribulose 5-phosphate <=> D-Xylulose 5-phosphate. Reaction R01529 (Daes_2209, Daes_2550), as in step 13 of module M00165.
(5) From the product of step 3: D-Ribulose 5-phosphate <=> D-Ribose 5-phosphate. Reaction R01056 (Daes_3137), as in step 12 of module M00165.
(6) D-Ribose 5-phosphate + D-Xylulose 5-phosphate <=> Sedoheptulose 7-phosphate + D-Glyceraldehyde 3-phosphate. Reaction R01641 (Daes_0076, Daes_0077, Daes_1972, Daes_1973, Daes_2554, Daes_3138), as in step 11 of module M00165.
(7) Sedoheptulose 7-phosphate + D-Glyceraldehyde 3-phosphate <=> D-Erythrose 4-phosphate + D-Fructose 6-phosphate. Reaction R08575 (Daes_3013), as in step 9 of module M00165.
(8) D-Erythrose 4-phosphate + D-Xylulose 5-phosphate <=> D-Fructose 6-phosphate + D-Glyceraldehyde 3-phosphate. Reaction R01067 (Daes_0076, Daes_0077, Daes_1972, Daes_1973, Daes_2554, Daes_3138), as in step 7 of module M00165.
(9) D-Fructose 6-phosphate <=> alpha-D-Glucose 6-phosphate. alpha-D-Glucose 6-phosphate <=> D-Fructose 6-phosphate (R13199, EC 5.3.1.9). Catalysed by glucose-6-phosphate isomerase: Daes_0284.
(10) alpha-D-Glucose 6-phosphate <=> beta-D-Glucose 6-phosphate (R02739, EC 5.3.1.9). Catalysed by glucose-6-phosphate isomerase: Daes_0284.

Assimilatory sulfate reduction, sulfate => H2S (module M00176, partly present)
(1) Sulfate <=> Adenylyl sulfate. Reaction R00529 (Daes_3035), as in step 1 of module M00596.
(2) Adenylyl sulfate <=> 3'-Phosphoadenylyl sulfate. ATP + Adenylyl sulfate <=> ADP + 3'-Phosphoadenylyl sulfate (R00509, EC 2.7.1.25). Catalysed by adenylylsulfate kinase: Daes_1414, Daes_3147.
(3) 3'-Phosphoadenylyl sulfate <=> Sulfite. Thioredoxin + 3'-Phosphoadenylyl sulfate <=> Thioredoxin disulfide + Sulfite + Adenosine 3',5'-bisphosphate (R02021, EC 1.8.4.8). Catalysed by phosphoadenosine phosphosulfate reductase: Daes_2376.
(4) Sulfite <=> Hydrogen sulfide. Reaction R00858 or R00859. No gene is listed for this step.

Further reactions
  Acetyl-CoA <=> Malonyl-CoA. ATP + Acetyl-CoA + HCO3- <=> ADP + Orthophosphate + Malonyl-CoA (R00742, EC 6.4.1.2). Catalysed by acetyl-CoA carboxylase, biotin carboxylase subunit: Daes_2081; acetyl-CoA carboxylase carboxyl transferase subunit alpha: Daes_1451, Daes_2080.
  2-Hydroxymuconate <=> gamma-Oxalocrotonate (R03966, EC 5.3.2.6). Catalysed by 4-oxalocrotonate tautomerase: Daes_0862.
  2-Hydroxy-5-methyl-cis,cis-muconate <=> 2-Oxo-5-methyl-cis-muconate (R05389, EC 5.3.2.6). Catalysed by 4-oxalocrotonate tautomerase: Daes_0862.
  Oxaloacetate + Acetyl-CoA <=> Citrate. Citrate + CoA <=> Acetyl-CoA + H2O + Oxaloacetate (R00351, EC 2.3.3.1). Catalysed by citrate synthase: Daes_1042.
  Isocitrate <=> Oxalosuccinate. Isocitrate + NADP+ <=> Oxalosuccinate + NADPH + H+ (R01899, EC 1.1.1.42). Catalysed by isocitrate dehydrogenase: Daes_2678.
  Oxalosuccinate <=> 2-Oxoglutarate. Oxalosuccinate <=> 2-Oxoglutarate + CO2 (R00268, EC 1.1.1.42). Catalysed by isocitrate dehydrogenase: Daes_2678.
  2-Oxoglutarate <=> L-Glutamate. L-Glutamate + NADP+ + H2O <=> 2-Oxoglutarate + Ammonia + NADPH + H+ (R00248, EC 1.4.1.13). Catalysed by glutamate synthase (NADPH) large chain: Daes_1954.
  (S)-2-Hydroxyglutarate <=> 2-Oxoglutarate. (S)-2-Hydroxyglutarate + Quinone <=> 2-Oxoglutarate + Hydroquinone (R12217, EC 1.1.5.13). Catalysed by (S)-2-hydroxyglutarate dehydrogenase: Daes_1858.
  Glycine <=> L-Serine. 5,10-Methylenetetrahydrofolate + Glycine + H2O <=> Tetrahydrofolate + L-Serine (R00945, EC 2.1.2.1). Catalysed by glycine hydroxymethyltransferase: Daes_2793.
  Hydroxypyruvate <=> D-Glycerate. D-Glycerate + NAD+ <=> Hydroxypyruvate + NADH + H+ (R01388, EC 1.1.1.26). Catalysed by glyoxylate reductase: Daes_2688.
  D-Glycerate <=> 2-Phospho-D-glycerate. D-Glycerate + ATP <=> 2-Phospho-D-glycerate + ADP (R08572, EC 2.7.1.165). Catalysed by glycerate 2-kinase: Daes_2689.
  2-Phospho-D-glycerate <=> Phosphoenolpyruvate. 2-Phospho-D-glycerate <=> Phosphoenolpyruvate + H2O (R00658, EC 4.2.1.11). Catalysed by enolase 1/2/3: Daes_0502.
  Phenylacetic acid <=> Phenylacetyl-CoA. ATP + Phenylacetic acid + CoA <=> AMP + Diphosphate + Phenylacetyl-CoA (R02539, EC 6.2.1.30). Catalysed by phenylacetate-CoA ligase: Daes_0937, Daes_1798.
  CO2 <=> Formylmethanofuran. Formylmethanofuran + 2 Oxidized ferredoxin + H2O <=> Methanofuran + 2 Reduced ferredoxin + CO2 + 2 H+ (R03015, EC 1.2.7.12). Catalysed by formylmethanofuran dehydrogenase subunit E: Daes_0366, Daes_0887.
  Coenzyme M 7-mercaptoheptanoylthreonine-phosphate heterodisulfide <=> Coenzyme B + Coenzyme M. Coenzyme B + Coenzyme M + 2 Oxidized ferredoxin <=> Coenzyme M 7-mercaptoheptanoylthreonine-phosphate heterodisulfide + 2 Reduced ferredoxin + 2 H+ (R11931, EC 1.8.7.3). Catalysed by heterodisulfide reductase subunit A2: Daes_0779, Daes_0782; heterodisulfide reductase subunit B2: Daes_0784; heterodisulfide reductase subunit C2: Daes_0783.
  Coenzyme M 7-mercaptoheptanoylthreonine-phosphate heterodisulfide <=> Coenzyme B + Coenzyme M. Coenzyme B + Coenzyme M + 2 Coenzyme F420 + 2 Reduced ferredoxin + 2 H+ <=> Coenzyme M 7-mercaptoheptanoylthreonine-phosphate heterodisulfide + 2 Reduced coenzyme F420 + 2 Oxidized ferredoxin (R11928, EC 1.8.98.4). Catalysed by heterodisulfide reductase subunit A2: Daes_0779, Daes_0782; heterodisulfide reductase subunit B2: Daes_0784; heterodisulfide reductase subunit C2: Daes_0783.
  Coenzyme M 7-mercaptoheptanoylthreonine-phosphate heterodisulfide <=> Coenzyme B + Coenzyme M. Coenzyme B + Coenzyme M + 2 Reduced ferredoxin + 2 H+ <=> Coenzyme M 7-mercaptoheptanoylthreonine-phosphate heterodisulfide + 2 Oxidized ferredoxin + 2 Hydrogen (R11943, EC 1.8.98.5). Catalysed by heterodisulfide reductase subunit A2: Daes_0779, Daes_0782; heterodisulfide reductase subunit B2: Daes_0784; heterodisulfide reductase subunit C2: Daes_0783; F420-non-reducing hydrogenase iron-sulfur subunit: Daes_0780.
  Coenzyme M 7-mercaptoheptanoylthreonine-phosphate heterodisulfide <=> Coenzyme B + Coenzyme M. Coenzyme B + Coenzyme M + 2 Reduced ferredoxin + 2 CO2 + 2 H+ <=> Coenzyme M 7-mercaptoheptanoylthreonine-phosphate heterodisulfide + 2 Oxidized ferredoxin + 2 Formate (R11944, EC 1.8.98.6). Catalysed by formate dehydrogenase (coenzyme F420) beta subunit: Daes_0781; heterodisulfide reductase subunit A2: Daes_0779, Daes_0782; heterodisulfide reductase subunit B2: Daes_0784; heterodisulfide reductase subunit C2: Daes_0783; F420-non-reducing hydrogenase iron-sulfur subunit: Daes_0780.
  Acetate <=> Acetyl-CoA. ATP + Acetate + CoA <=> AMP + Diphosphate + Acetyl-CoA (R00235, EC 6.2.1.1). Catalysed by acetyl-CoA synthetase: Daes_0202, Daes_0542, Daes_0665.
  CO2 <=> CO. CO + H2O + 2 Oxidized ferredoxin <=> CO2 + 2 Reduced ferredoxin + 2 H+ (R07157, EC 1.2.7.4). Catalysed by anaerobic carbon-monoxide dehydrogenase iron sulfur subunit: Daes_1525; anaerobic carbon-monoxide dehydrogenase catalytic subunit: Daes_0529.
  CO2 <=> Formate. Formate + NADP+ <=> CO2 + NADPH + H+ (R00134, EC 1.17.1.10). Catalysed by formate dehydrogenase (NADP+) beta subunit: Daes_1334.
  10-Formyltetrahydrofolate <=> 5,10-Methenyltetrahydrofolate. 5,10-Methenyltetrahydrofolate + H2O <=> 10-Formyltetrahydrofolate + H+ (R01655, EC 3.5.4.9). Catalysed by methylenetetrahydrofolate dehydrogenase (NADP+) / methenyltetrahydrofolate cyclohydrolase: Daes_0511.
  5,10-Methenyltetrahydrofolate <=> 5,10-Methylenetetrahydrofolate. 5,10-Methylenetetrahydrofolate + NADP+ <=> 5,10-Methenyltetrahydrofolate + NADPH (R01220, EC 1.5.1.5). Catalysed by methylenetetrahydrofolate dehydrogenase (NADP+) / methenyltetrahydrofolate cyclohydrolase: Daes_0511.
  5,10-Methylenetetrahydrofolate <=> 5-Methyltetrahydrofolate. 5-Methyltetrahydrofolate + NAD+ <=> 5,10-Methylenetetrahydrofolate + NADH + H+ (R07168, EC 1.5.1.54). Catalysed by methylenetetrahydrofolate reductase (NADH): Daes_1312, Daes_3175.
  (2R)-O-Phospho-3-sulfolactate <=> (2R)-3-Sulfolactate. (2R)-O-Phospho-3-sulfolactate + H2O <=> (2R)-3-Sulfolactate + Orthophosphate (R05789, EC 3.1.3.71). Catalysed by 2-phosphosulfolactate phosphatase: Daes_1285.
  D-Glyceraldehyde <=> D-Glycerate. D-Glyceraldehyde + H2O + Oxidized ferredoxin <=> D-Glycerate + H+ + Reduced ferredoxin (R08571, EC 1.2.7.5). Catalysed by aldehyde:ferredoxin oxidoreductase: Daes_1327, Daes_2605, Daes_3267.
  L-Aspartate <=> 4-Phospho-L-aspartate. ATP + L-Aspartate <=> ADP + 4-Phospho-L-aspartate (R00480, EC 2.7.2.4). Catalysed by aspartate kinase: Daes_1743.
  4-Phospho-L-aspartate <=> L-Aspartate 4-semialdehyde. L-Aspartate 4-semialdehyde + Orthophosphate + NADP+ <=> 4-Phospho-L-aspartate + NADPH + H+ (R02291, EC 1.2.1.11). Catalysed by aspartate-semialdehyde dehydrogenase: Daes_1313.
  D-Altronate <=> 2-Dehydro-3-deoxy-D-gluconate. D-Altronate <=> 2-Dehydro-3-deoxy-D-gluconate + H2O (R01540, EC 4.2.1.7). Catalysed by altronate dehydratase small subunit: Daes_0399; altronate dehydratase large subunit: Daes_0398.
  D-Fructose 6-phosphate <=> D-Fructose 1,6-bisphosphate. ATP + D-Fructose 6-phosphate <=> ADP + D-Fructose 1,6-bisphosphate (R00756, EC 2.7.1.11). Catalysed by 6-phosphofructokinase 1: Daes_0005, Daes_0383.
  (S)-Malate <=> Pyruvate + CO2. (S)-Malate + NADP+ <=> Pyruvate + CO2 + NADPH + H+ (R00216, EC 1.1.1.40). Catalysed by malate dehydrogenase (oxaloacetate-decarboxylating)(NADP+): Daes_2995.
  Nitrite <=> Ammonia. Ammonia + 2 H2O + 6 Ferricytochrome c <=> Nitrite + 6 Ferrocytochrome c + 6 H+ (R05712, EC 1.7.2.2). Catalysed by nitrite reductase (cytochrome c-552): Nitrite reductase (cytochrome (Daes_3256); cytochrome c nitrite reductase small subunit: Daes_3257.
  Acetate <=> Acetyl-CoA. ATP + Acetate + CoA <=> ADP + Acetyl-CoA + Orthophosphate (R00229, EC 6.2.1.13). Catalysed by acetate---CoA ligase (ADP-forming): Daes_0861, Daes_3047.
  Acetylene <=> Ethylene. Acetylene + Reduced ferredoxin + 2 H+ + ATP + H2O <=> Ethylene + Oxidized ferredoxin + ADP + Orthophosphate (R05496, EC 1.18.6.1). Catalysed by nitrogenase molybdenum-iron protein alpha chain: Daes_1024; nitrogenase iron protein NifH: Daes_1021; nitrogenase molybdenum-iron protein beta chain: Daes_1025.
  Glycolate <=> Glyoxylate. Glycolate + Oxygen <=> Glyoxylate + Hydrogen peroxide (R00475, EC 1.1.3.15). Catalysed by glycolate dehydrogenase FAD-linked subunit: Daes_0791, Daes_1070; glycolate dehydrogenase iron-sulfur subunit: Daes_0792, Daes_1071.
  Glycolate <=> Glyoxylate. Glycolate + Acceptor <=> Glyoxylate + Reduced acceptor (R00476, EC 1.1.99.14). Catalysed by glycolate dehydrogenase FAD-linked subunit: Daes_0791, Daes_1070; glycolate dehydrogenase iron-sulfur subunit: Daes_0792, Daes_1071.
  Glycolate <=> Glyoxylate. Glycolate + NAD+ <=> Glyoxylate + NADH + H+ (R00717, EC 1.1.1.26). Catalysed by glyoxylate reductase: Daes_2688.
  (S)-Malate <=> Glyoxylate. (S)-Malate + CoA <=> Acetyl-CoA + H2O + Glyoxylate (R00472, EC 2.3.3.9). Catalysed by malate synthase: Daes_1158.
  Pyruvate <=> Phosphoenolpyruvate. ATP + Pyruvate <=> ADP + Phosphoenolpyruvate (R00200, EC 2.7.1.40). Catalysed by pyruvate kinase: Daes_2552, Daes_2770.
  Pyruvate <=> Acetyl-CoA. Pyruvate + CoA + NAD+ <=> Acetyl-CoA + CO2 + NADH + H+ (R00209, EC 1.2.1.104). Catalysed by dihydrolipoyl dehydrogenase: Daes_2165.
  Pyruvate + Succinate semialdehyde <=> 2,4-Dihydroxyhept-2-enedioate. Succinate semialdehyde + Pyruvate <=> 2,4-Dihydroxyhept-2-enedioate (R01647, EC 4.1.2.52). Catalysed by 4-hydroxy-2-oxoheptanedioate aldolase: Daes_0101.
  L-Glutamate <=> L-Glutamine. 2 L-Glutamate + NADP+ <=> L-Glutamine + 2-Oxoglutarate + NADPH + H+ (R00114, EC 1.4.1.13). Catalysed by glutamate synthase (NADPH) large chain: Daes_1954.
  L-Glutamate <=> 2-Oxoglutarate. L-Glutamate + NAD+ + H2O <=> 2-Oxoglutarate + Ammonia + NADH + H+ (R00243, EC 1.4.1.2). Catalysed by glutamate dehydrogenase: Daes_1242.
  2-Oxoglutarate <=> Succinyl-CoA. 2-Oxoglutarate + CoA + NAD+ <=> Succinyl-CoA + CO2 + NADH + H+ (R08549, EC 1.2.1.105). Catalysed by dihydrolipoyl dehydrogenase: Daes_2165.
  L-Glutamate <=> L-Glutamyl-tRNA(Glu). tRNA(Glu) + L-Glutamate + ATP <=> L-Glutamyl-tRNA(Glu) + Diphosphate + AMP (R05578, EC 6.1.1.17). Catalysed by glutamyl-tRNA synthetase: Daes_2806.
  L-Glutamyl-tRNA(Glu) <=> (S)-4-Amino-5-oxopentanoate. L-Glutamyl-tRNA(Glu) + NADPH + H+ <=> (S)-4-Amino-5-oxopentanoate + tRNA(Glu) + NADP+ (R04109, EC 1.2.1.70). Catalysed by glutamyl-tRNA reductase: Daes_1535.
  (S)-4-Amino-5-oxopentanoate <=> 5-Aminolevulinate. 5-Aminolevulinate <=> (S)-4-Amino-5-oxopentanoate (R02272, EC 5.4.3.8). Catalysed by glutamate-1-semialdehyde 2,1-aminomutase: Daes_0753.
  5-Aminolevulinate <=> Porphobilinogen. 2 5-Aminolevulinate <=> Porphobilinogen + 2 H2O (R00036, EC 4.2.1.24). Catalysed by porphobilinogen synthase: Daes_2205.
  Porphobilinogen <=> Hydroxymethylbilane. 4 Porphobilinogen + H2O <=> Hydroxymethylbilane + 4 Ammonia (R00084, EC 2.5.1.61). Catalysed by hydroxymethylbilane synthase: Daes_2835.
  Hydroxymethylbilane <=> Uroporphyrinogen III. Hydroxymethylbilane <=> Uroporphyrinogen III + H2O (R03165, EC 4.2.1.75). Catalysed by uroporphyrinogen III methyltransferase / synthase: Daes_0746.
  Uroporphyrinogen III <=> Precorrin 2. 2 S-Adenosyl-L-methionine + Uroporphyrinogen III <=> 2 S-Adenosyl-L-homocysteine + Precorrin 2 (R03194, EC 2.1.1.107). Catalysed by uroporphyrinogen III methyltransferase / synthase: Daes_0746.
  3-Phospho-D-glycerate <=> 3-Phosphonooxypyruvate. 3-Phospho-D-glycerate + NAD+ <=> 3-Phosphonooxypyruvate + NADH + H+ (R01513, EC 1.1.1.95). Catalysed by D-3-phosphoglycerate dehydrogenase / 2-oxoglutarate reductase: Daes_0102, Daes_2365.
  D-Ribose 5-phosphate <=> 5-Phospho-alpha-D-ribose 1-diphosphate. ATP + D-Ribose 5-phosphate <=> AMP + 5-Phospho-alpha-D-ribose 1-diphosphate (R01049, EC 2.7.6.1). Catalysed by ribose-phosphate pyrophosphokinase: Daes_0880.
  L-Serine <=> O-Acetyl-L-serine. L-Serine + Acetyl-CoA <=> O-Acetyl-L-serine + CoA (R00586, EC 2.3.1.30). Catalysed by serine O-acetyltransferase: Daes_1707.
  Hydrogen sulfide + O-Acetyl-L-serine <=> Acetate + L-Cysteine. O-Acetyl-L-serine + Hydrogen sulfide <=> L-Cysteine + Acetate (R00897, EC 2.5.1.47). Catalysed by cysteine synthase: Daes_1706.
  L-Serine <=> 5,10-Methylenetetrahydromethanopterin. L-Serine + 5,6,7,8-Tetrahydromethanopterin <=> 5,10-Methylenetetrahydromethanopterin + Glycine + H2O (R09099, EC 2.1.2.1). Catalysed by glycine hydroxymethyltransferase: Daes_2793.
  2-Phospho-D-glycerate <=> 3-Phospho-D-glycerate (R01518, EC 5.4.2.11, 5.4.2.12). Catalysed by 2,3-bisphosphoglycerate-dependent phosphoglycerate mutase: Daes_1921; 2,3-bisphosphoglycerate-independent phosphoglycerate mutase: Daes_1795; 2,3-bisphosphoglycerate-independent phosphoglycerate mutase: Daes_1438, Daes_2336.
  alpha-D-Glucose 6-phosphate <=> beta-D-Fructose 6-phosphate (R02740, EC 5.3.1.9). Catalysed by glucose-6-phosphate isomerase: Daes_0284.
  4-Hydroxybenzoate <=> Phenol. 4-Hydroxybenzoate <=> Phenol + CO2 (R01238, EC 4.1.1.61). Catalysed by flavin prenyltransferase: Daes_1235.
  Formate <=> CO2. Formate + NAD+ <=> H+ + CO2 + NADH (R00519, EC 1.17.1.9). Catalysed by formate dehydrogenase major subunit: Daes_0161, Daes_2804; formate dehydrogenase iron-sulfur subunit: Daes_0160, Daes_0789, Daes_0864, Daes_1043, Daes_2805; formate dehydrogenase subunit gamma: Daes_3181.
  Formate <=> CO2. Formate + Coenzyme F420 <=> CO2 + Reduced coenzyme F420 (R10797, EC 1.17.98.3). Catalysed by formate dehydrogenase (coenzyme F420) beta subunit: Daes_0781.
  Formylmethanofuran <=> Formate. Formylmethanofuran + H2O <=> Formate + Methanofuran (R08060, EC 1.2.7.12). Catalysed by formylmethanofuran dehydrogenase subunit E: Daes_0366, Daes_0887.
  L-Aspartate 4-semialdehyde <=> (2S,4S)-4-Hydroxy-2,3,4,5-tetrahydrodipicolinate. L-Aspartate 4-semialdehyde + Pyruvate <=> (2S,4S)-4-Hydroxy-2,3,4,5-tetrahydrodipicolinate + H2O (R10147, EC 4.3.3.7). Catalysed by 4-hydroxy-tetrahydrodipicolinate synthase: Daes_1483.
  Xanthine <=> Urate. Xanthine + NAD+ + H2O <=> Urate + NADH + H+ (R02103, EC 1.17.1.4). Catalysed by xanthine dehydrogenase FAD-binding subunit: Daes_3249.
  Ammonia <=> L-Glutamine. ATP + L-Glutamate + Ammonia <=> ADP + Orthophosphate + L-Glutamine (R00253, EC 6.3.1.2). Catalysed by glutamine synthetase: Daes_1136, Daes_2680, Daes_3284.
  3'-Phosphoadenylyl sulfate <=> Adenylyl sulfate. 3'-Phosphoadenylyl sulfate + H2O <=> Adenylyl sulfate + Orthophosphate (R00508, EC 3.1.3.7). Catalysed by bifunctional oligoribonuclease and PAP phosphatase NrnA: Daes_2148.
  Nitrogen <=> Ammonia. 16 ATP + Nitrogen + 8 Reduced ferredoxin + 8 H+ + 16 H2O <=> 16 Orthophosphate + 16 ADP + 8 Oxidized ferredoxin + 2 Ammonia + Hydrogen (R05185, EC 1.18.6.1). Catalysed by nitrogenase molybdenum-iron protein alpha chain: Daes_1024; nitrogenase iron protein NifH: Daes_1021; nitrogenase molybdenum-iron protein beta chain: Daes_1025.
  Thiosulfate <=> Sulfite. Thiosulfate + Cyanide ion <=> Sulfite + Thiocyanate (R01931, EC 2.8.1.1). Catalysed by thiosulfate sulfurtransferase: Daes_3183.
  Thiosulfate <=> Hydrogen sulfide. Thiosulfate + Menaquinol <=> Sulfite + Hydrogen sulfide + Menaquinone (R10149, EC 1.8.5.5). Catalysed by thiosulfate reductase / polysulfide reductase chain A: Daes_1184, Daes_3179; thiosulfate reductase electron transport protein: Daes_1185.
  D-Glucose 1-phosphate <=> UDP-glucose. UTP + D-Glucose 1-phosphate <=> Diphosphate + UDP-glucose (R00289, EC 2.7.7.9). Catalysed by UTP--glucose-1-phosphate uridylyltransferase: Daes_1260.
  UDP-glucose <=> UDP-glucuronate. UDP-glucose + H2O + 2 NAD+ <=> UDP-glucuronate + 2 NADH + 2 H+ (R00286, EC 1.1.1.22). Catalysed by UDPglucose 6-dehydrogenase: Daes_1737.
  Trithionate <=> HSO3-. Trithionate + HO- + NAD+ + 2 H2O <=> 3 HSO3- + NADH + H+ (R00295, EC 1.8.1.22). Catalysed by dissimilatory sulfite reductase alpha subunit: Daes_2985; dissimilatory sulfite reductase beta subunit: Daes_2984.
  O-Phospho-L-serine <=> L-Serine. O-Phospho-L-serine + H2O <=> L-Serine + Orthophosphate (R00582, EC 3.1.3.3). Catalysed by phosphoserine phosphatase: Daes_0658.
  Ethanol <=> Acetaldehyde. Ethanol + NAD+ <=> Acetaldehyde + NADH + H+ (R00754, EC 1.1.1.1). Catalysed by alcohol dehydrogenase: Daes_1381.
  D-Fructose 1-phosphate <=> Glycerone phosphate. D-Fructose 1-phosphate <=> Glycerone phosphate + D-Glyceraldehyde (R02568, EC 4.1.2.13). Catalysed by fructose-bisphosphate aldolase, class II: Daes_2551, Daes_2960; fructose-bisphosphate aldolase, class I: Daes_0207; fructose-bisphosphate aldolase / 2-amino-3,7-dideoxy-D-threo-hept-6-ulosonate synthase: Daes_0956, Daes_2038.
  beta-D-Glucose <=> beta-D-Glucose 6-phosphate. ATP + beta-D-Glucose <=> ADP + beta-D-Glucose 6-phosphate (R01600, EC 2.7.1.2). Catalysed by glucokinase: Daes_1428.
  alpha-D-Glucose <=> alpha-D-Glucose 6-phosphate. ATP + alpha-D-Glucose <=> ADP + alpha-D-Glucose 6-phosphate (R01786, EC 2.7.1.2). Catalysed by glucokinase: Daes_1428.
  D-Glucose 1-phosphate <=> alpha-D-Glucose 6-phosphate (R00959, EC 5.4.2.2). Catalysed by phosphoglucomutase: Daes_0973; phosphomannomutase / phosphoglucomutase: Daes_0189.
  Benzoyl phosphate <=> Benzoate. Benzoyl phosphate + H2O <=> Benzoate + Orthophosphate (R01421, EC 3.6.1.7). Catalysed by acylphosphatase: Daes_2514, Daes_2828.
  O-Phospho-L-homoserine <=> L-Threonine. O-Phospho-L-homoserine + H2O <=> L-Threonine + Orthophosphate (R01466, EC 4.2.3.1). Catalysed by threonine synthase: Daes_1223.
  L-Threonine <=> Glycine. L-Threonine <=> Glycine + Acetaldehyde (R00751, EC 4.1.2.48). Catalysed by threonine aldolase: Daes_2594.
  L-Homoserine <=> L-Aspartate 4-semialdehyde. L-Homoserine + NAD+ <=> L-Aspartate 4-semialdehyde + NADH + H+ (R01773, EC 1.1.1.3). Catalysed by homoserine dehydrogenase: Daes_1439.
  L-Homoserine <=> L-Aspartate 4-semialdehyde. L-Homoserine + NADP+ <=> L-Aspartate 4-semialdehyde + NADPH + H+ (R01775, EC 1.1.1.3). Catalysed by homoserine dehydrogenase: Daes_1439.
  L-Homoserine <=> O-Succinyl-L-homoserine. Succinyl-CoA + L-Homoserine <=> CoA + O-Succinyl-L-homoserine (R01777, EC 2.3.1.46). Catalysed by homoserine O-acetyltransferase/O-succinyltransferase: Daes_3088.
  N-Succinyl-LL-2,6-diaminoheptanedioate <=> LL-2,6-Diaminoheptanedioate. N-Succinyl-LL-2,6-diaminoheptanedioate + H2O <=> Succinate + LL-2,6-Diaminoheptanedioate (R02734, EC 3.5.1.18). Catalysed by succinyl-diaminopimelate desuccinylase: Daes_1492.
  LL-2,6-Diaminoheptanedioate <=> meso-2,6-Diaminoheptanedioate (R02735, EC 5.1.1.7). Catalysed by diaminopimelate epimerase: Daes_0600.
  meso-2,6-Diaminoheptanedioate <=> L-Lysine. meso-2,6-Diaminoheptanedioate <=> L-Lysine + CO2 (R00451, EC 4.1.1.20). Catalysed by diaminopimelate decarboxylase: Daes_1542.
  D-Allose 6-phosphate <=> D-Allulose 6-phosphate (R09030, EC 5.3.1.6). Catalysed by ribose 5-phosphate isomerase B: Daes_3137.
  2,3,4,5-Tetrahydrodipicolinate <=> (2S,4S)-4-Hydroxy-2,3,4,5-tetrahydrodipicolinate. 2,3,4,5-Tetrahydrodipicolinate + NAD+ + H2O <=> (2S,4S)-4-Hydroxy-2,3,4,5-tetrahydrodipicolinate + NADH + H+ (R04198, EC 1.17.1.8). Catalysed by 4-hydroxy-tetrahydrodipicolinate reductase: Daes_1806.
  2,3,4,5-Tetrahydrodipicolinate <=> (2S,4S)-4-Hydroxy-2,3,4,5-tetrahydrodipicolinate. 2,3,4,5-Tetrahydrodipicolinate + NADP+ + H2O <=> (2S,4S)-4-Hydroxy-2,3,4,5-tetrahydrodipicolinate + NADPH + H+ (R04199, EC 1.17.1.8). Catalysed by 4-hydroxy-tetrahydrodipicolinate reductase: Daes_1806.
  N-Succinyl-LL-2,6-diaminoheptanedioate <=> N-Succinyl-2-L-amino-6-oxoheptanedioate. N-Succinyl-LL-2,6-diaminoheptanedioate + 2-Oxoglutarate <=> N-Succinyl-2-L-amino-6-oxoheptanedioate + L-Glutamate (R04475, EC 2.6.1.17). Catalysed by acetylornithine/N-succinyldiaminopimelate aminotransferase: Daes_1519.
  trans-3-Chloro-2-propene-1-ol <=> trans-3-Chloroallyl aldehyde. trans-3-Chloro-2-propene-1-ol + NAD+ <=> trans-3-Chloroallyl aldehyde + NADH + H+ (R05233, EC 1.1.1.1). Catalysed by alcohol dehydrogenase: Daes_1381.
  cis-3-Chloro-2-propene-1-ol <=> cis-3-Chloroallyl aldehyde. cis-3-Chloro-2-propene-1-ol + NAD+ <=> cis-3-Chloroallyl aldehyde + NADH + H+ (R05234, EC 1.1.1.1). Catalysed by alcohol dehydrogenase: Daes_1381.
  1-Hydroxymethylnaphthalene <=> 1-Naphthaldehyde. 1-Hydroxymethylnaphthalene + NAD+ <=> 1-Naphthaldehyde + NADH + H+ (R06917, EC 1.1.1.1). Catalysed by alcohol dehydrogenase: Daes_1381.
  (2-Naphthyl)methanol <=> 2-Naphthaldehyde. (2-Naphthyl)methanol + NAD+ <=> 2-Naphthaldehyde + NADH + H+ (R06927, EC 1.1.1.1). Catalysed by alcohol dehydrogenase: Daes_1381.
  2,4-Diamino-6-nitrotoluene <=> 2,4-Diamino-6-hydroxylaminotoluene (R08034, EC 1.2.7.4). Catalysed by anaerobic carbon-monoxide dehydrogenase iron sulfur subunit: Daes_1525; anaerobic carbon-monoxide dehydrogenase catalytic subunit: Daes_0529.
  2,4-Diamino-6-hydroxylaminotoluene <=> 2,4,6-Triaminotoluene (R08035, EC 1.8.1.22). Catalysed by dissimilatory sulfite reductase alpha subunit: Daes_2985; dissimilatory sulfite reductase beta subunit: Daes_2984.

Modules complete in this genome
  Pentose phosphate pathway, non-oxidative phase, fructose-6P => ribose-5P (M00007)
  Phosphate acetyltransferase-acetate kinase pathway, acetyl-CoA => acetate (M00579)
  Dissimilatory sulfate reduction, sulfate => H2S (M00596)
  Reductive pentose phosphate cycle (Calvin cycle) (M00165)
  Nitrogen fixation, nitrogen => ammonia (M00175)

Related pathways
  Glycolysis / Gluconeogenesis; Citrate cycle (TCA cycle); Pentose phosphate pathway; Fructose and mannose metabolism; Ascorbate and aldarate metabolism; Purine metabolism; Glycine, serine and threonine metabolism; Lysine biosynthesis; Lysine degradation; Tyrosine metabolism; Phenylalanine metabolism; Phosphonate and phosphinate metabolism; Inositol phosphate metabolism; Pyruvate metabolism; Chloroalkane and chloroalkene degradation; Naphthalene degradation; Aminobenzoate degradation; Glyoxylate and dicarboxylate metabolism; Nitrotoluene degradation; Methane metabolism; Carbon fixation by Calvin cycle; Other carbon fixation pathways; Vitamin B6 metabolism; Nicotinate and nicotinamide metabolism; Limonene degradation; Nitrogen metabolism; Sulfur metabolism
